One subsystem of Lactobacillus plantarum strain RI-086 (Tjmoutinho/Lactobacillus), a genome-scale metabolic model of Lactiplantibacillus plantarum: 11 reactions and 7 genes.
The model file names no subsystems; reactions are grouped by the subsystem or pathway that their identifiers have in BiGG, VMH, KEGG or MetaCyc, so a group may be only a fragment of its pathway.

1. 5-methyltetrahydrofolate:NADP+ oxidoreductase, EC 1.5.1.20
   NADP + 5-Methyltetrahydrofolate <-> NADPH + H+ + 5-10-Methylenetetrahydrofolate  (cytosol)
   Genes: 1590_._367_._peg_._480

2. 5,10-methylenetetrahydrofolate:NADP+ oxidoreductase, EC 1.5.1.5
   NADP + 5-10-Methylenetetrahydrofolate <-> NADPH + 5-10-Methenyltetrahydrofolate  (cytosol)
   Genes: 1590_._367_._peg_._1402 and 1590_._367_._peg_._1402

3. 5,10-Methenyltetrahydrofolate 5-hydrolase(decyclizing), EC 3.5.4.9
   H2O + 5-10-Methenyltetrahydrofolate <-> H+ + 10-Formyltetrahydrofolate  (cytosol)
   Genes: 1590_._367_._peg_._1558 or (1590_._367_._peg_._1402 and 1590_._367_._peg_._1402)

4. Formate:tetrahydrofolate ligase (ADP-forming), EC 6.3.4.3
   ATP + Formate + Tetrahydrofolate <-> ADP + Phosphate + 10-Formyltetrahydrofolate  (cytosol)
   Genes: 1590_._367_._peg_._1558

5. rxn03005, EC 2.1.2.2
   2 H+ + Tetrahydrofolate + N-Formyl-GAR <-> H2O + 5-10-Methenyltetrahydrofolate + GAR  (cytosol)
   Genes: 1590_._367_._peg_._328

6. S-Aminomethyldihydrolipoylprotein:(6S)-tetrahydrofolate aminomethyltransferase (ammonia-forming), EC 2.1.2.10
   H2O + 5-10-Methenyltetrahydrofolate <-> H+ + 5-Formyltetrahydrofolate  (cytosol)
   Genes: 1590_._367_._peg_._328

7. 5-Formyltetrahydrofolate:L-glutamate N-formiminotransferase, EC 2.1.2.5
   L-Glutamate + 5-Formyltetrahydrofolate <-> H+ + Tetrahydrofolate + N-Formyl-L-glutamate  (cytosol)
   Genes: 1590_._367_._peg_._1418

8. 5,6,7,8-Tetrahydrofolate:NADP+ oxidoreductase, EC 1.5.1.3
   NADP + Tetrahydrofolate <-> NADPH + H+ + Dihydrofolate  (cytosol)
   Genes: 1590_._367_._peg_._2042

9. Dihydrofolate:NADP+ oxidoreductase, EC 1.5.1.3
   NADP + Dihydrofolate <-> NADPH + H+ + Folate  (cytosol)
   Genes: 1590_._367_._peg_._2042

10. 5-Formyltetrahydrofolate cyclo-ligase (ADP-forming), EC 6.3.3.2
   ATP + 5-Formyltetrahydrofolate -> ADP + Phosphate + 5-10-Methenyltetrahydrofolate  (cytosol)
   Genes: 1590_._367_._peg_._1764

11. 5-methyltetrahydrofolate:NAD+ oxidoreductase, EC 1.5.1.20
   NAD + 5-Methyltetrahydrofolate <-> NADH + H+ + 5-10-Methylenetetrahydrofolate  (cytosol)
   Genes: 1590_._367_._peg_._480

Genes: 1590_._367_._peg_._480, 1590_._367_._peg_._1402, 1590_._367_._peg_._1418, 1590_._367_._peg_._1558, 1590_._367_._peg_._1764, 1590_._367_._peg_._328, 1590_._367_._peg_._2042

Subsystem: One carbon pool by folate